A KEGG organism pathway
Organism: Enterobacter sp. DSM 30060 (Prokaryotes > Bacteria > Enterobacteria > Enterobacter)
Genes are placed on KEGG's reference pathway by orthology. The organism may not use every step.

## Reactions
* sn-Glycerol 3-phosphate => 1-Acyl-sn-glycerol 3-phosphate. sn-Glycerol 3-phosphate + Acyl-CoA <=> 1-Acyl-sn-glycerol 3-phosphate + CoA (R00851, EC 2.3.1.15). Catalysed by glycerol-3-phosphate O-acyltransferase: plsB (HWQ15_09830).
* 1-Acyl-sn-glycerol 3-phosphate => Phosphatidate. Phosphatidate + CoA <=> 1-Acyl-sn-glycerol 3-phosphate + Acyl-CoA (R02241, EC 2.3.1.51). Catalysed by 1-acyl-sn-glycerol-3-phosphate acyltransferase: plsC (HWQ15_04435).
* Glycerol => sn-Glycerol 3-phosphate. ATP + Glycerol <=> ADP + sn-Glycerol 3-phosphate (R00847, EC 2.7.1.30). Catalysed by glycerol kinase: glpK (HWQ15_07590).
* Acyl phosphate + sn-Glycerol 3-phosphate => 1-Acyl-sn-glycerol 3-phosphate. Acyl phosphate + sn-Glycerol 3-phosphate <=> 1-Acyl-sn-glycerol 3-phosphate + Orthophosphate (R12241, EC 2.3.1.275). Catalysed by acyl phosphate:glycerol-3-phosphate acyltransferase: plsY (HWQ15_04645).
* 1,2-Diacyl-sn-glycerol => Phosphatidate. ATP + 1,2-Diacyl-sn-glycerol <=> ADP + Phosphatidate (R02240, EC 2.7.1.107). Catalysed by diacylglycerol kinase (ATP): HWQ15_09835.
* Digalactosyl-diacylglycerol => 1,2-Diacyl-3-beta-D-galactosyl-sn-glycerol. Digalactosyl-diacylglycerol + H2O <=> 1,2-Diacyl-3-beta-D-galactosyl-sn-glycerol + D-Galactose (R04470, EC 3.2.1.22). Catalysed by alpha-galactosidase: HWQ15_07735.
* Glycerol <=> Glycerone. Glycerol + NAD+ <=> Glycerone + NADH + H+ (R01034, EC 1.1.1.6). Catalysed by glycerol dehydrogenase: HWQ15_07510.
* Glycerone => Glycerone phosphate. ATP + Glycerone <=> ADP + Glycerone phosphate (R01011, EC 2.7.1.29). Catalysed by glycerone kinase: HWQ15_05470.
* D-Glycerate => 2-Phospho-D-glycerate. D-Glycerate + ATP <=> 2-Phospho-D-glycerate + ADP (R08572, EC 2.7.1.165). Catalysed by glycerate 2-kinase: HWQ15_03340, garK (HWQ15_05025).
* Acyl-[acyl-carrier protein] => Acyl phosphate. Acyl-[acyl-carrier protein] + Orthophosphate <=> Acyl phosphate + Acyl-carrier protein (R12240, EC 2.3.1.274). Catalysed by phosphate acyltransferase: plsX (HWQ15_16705).

Name of this pathway: Glycerolipid metabolism - Enterobacter sp. DSM 30060
KEGG pathway ens00561
Class: Metabolism > Lipid metabolism
